# De Novo Triacylglycerol Biosynthesis TG(10:0/i-15:0/16:0) (SMP0032153, PW033052)

Organism: Homo sapiens
Category: Metabolite Pathway / Metabolic

## Summary
A triglyceride (TG, triacylglycerol, TAG, or triacylglyceride) is an ester derived from glycerol and three fatty acids. Triglycerides are the main constituents of body fat in humans and other animals, as well as vegetable fat. They are also present in the blood to enable the bidirectional transference of adipose fat and blood glucose from the liver, and are a major component of human skin oils. (Wikipedia) De novo biosynthesis of triglycerides is also known as the phosphatidic acid pathway, and it is mainly associated with the liver and adipose tissue. All membrane-localized enzymes are coloured dark green in the image. First, dihydroxyacetone phosphate (or glycerone phosphate) from glycolysis is used by the cytosolic enzyme glycerol-3-phosphate dehydrogenase [NAD(+)] to synthesize sn-glycerol 3-phosphate. Second, the mitochondrial outer membrane enzyme glycerol-3-phosphate acyltransferase esterifies an acyl-group to the sn-1 position of sn-glycerol 3-phosphate to form 1-acyl-sn-glycerol 3-phosphate (lysophosphatidic acid or LPA). The next three steps are localized to the endoplasmic reticulum membrane. The enzyme 1-acyl-sn-glycerol-3-phosphate acyltransferase converts LPA into phosphatidic acid (1,2-diacyl-sn-glycerol 3-phosphate) by esterifying an acyl-group to the sn-2 position of the glycerol backbone. Next, magnesium-dependent phosphatidate phosphatase catalyzes the conversion of phosphatidic acid into diacylglycerol. Last, the enzyme diacylglycerol O-acyltransferase synthesizes triacylglycerol from diacylglycerol and a fatty acyl-CoA.

## Reactions
1. NADH + Dihydroxyacetone phosphate + Hydrogen Ion => NAD + Glycerol 3-phosphate; catalyst: Glycerol-3-phosphate dehydrogenase [NAD(+)], cytoplasmic (GPD1)
2. Decanoyl-CoA + Glycerol 3-phosphate => Coenzyme A + LPA(10:0/0:0); catalyst: Glycerol-3-phosphate acyltransferase 1, mitochondrial (GPAM)
3. Isopentadecanoyl-CoA + LPA(10:0/0:0) => Coenzyme A + PA(10:0/i-15:0); catalyst: 1-acyl-sn-glycerol-3-phosphate acyltransferase alpha (AGPAT1)
4. Water + PA(10:0/i-15:0) => DG(10:0/i-15:0/0:0) + Phosphate; catalyst: Phosphatidate phosphatase LPIN1 (LPIN1)
5. DG(10:0/i-15:0/0:0) + Palmityl-CoA => Coenzyme A + TG(10:0/i-15:0/16:0); catalyst: Diacylglycerol O-acyltransferase 1 (DGAT1)

## Linked pathways
Glycolysis via Dihydroxyacetone phosphate

## Proteins
Glycerol-3-phosphate acyltransferase 1, mitochondrial (GPAM, Q9HCL2); Glycerol-3-phosphate dehydrogenase [NAD(+)], cytoplasmic (GPD1, P21695); 1-acyl-sn-glycerol-3-phosphate acyltransferase alpha (AGPAT1, Q99943); Diacylglycerol O-acyltransferase 1 (DGAT1, O75907); Phosphatidate phosphatase LPIN1 (LPIN1, Q14693)

## Metabolites
Coenzyme A; DG(10:0/i-15:0/0:0); Decanoyl-CoA; Dihydroxyacetone phosphate; Glycerol 3-phosphate; Hydrogen Ion; Isopentadecanoyl-CoA; LPA(10:0/0:0); NAD; NADH; PA(10:0/i-15:0); Palmityl-CoA; Phosphate; TG(10:0/i-15:0/16:0); Water

## References
PMID 18238778, PMID 21873652, PMID 16214399, PMID 8944226, PMID 24549054, PMID 7772607, PMID 14702039, PMID 17974005